Eutrema_salsugineum_SEED_model (dengxiao01/model_contorl): octane oxidation
Organism: Eutrema salsugineum
3 reactions and 10 genes.
The model file names no subsystems; reactions are grouped by the subsystem or pathway that their identifiers have in BiGG, VMH, KEGG or MetaCyc, so a group may be only a fragment of its pathway.

- ATP + CoA + octanoate -> PPi + AMP + H+ + Octanoyl-CoA in the stroma_0. octanoyl CoA ligase d0 (EC 6.2.1.3), encoded by Thhalv10018213m or Thhalv10011292m or Thhalv10024614m or Thhalv10029385m or Thhalv10001739m or Thhalv10023330m or Thhalv10025070m or Thhalv10002409m or Thhalv10001346m or Thhalv10020181m.
- ATP + CoA + octanoate -> PPi + AMP + H+ + Octanoyl-CoA in the endoplasmic_Reticulum_0. octanoyl CoA ligase r0 (EC 6.2.1.3), encoded by Thhalv10018213m or Thhalv10011292m or Thhalv10024614m or Thhalv10029385m or Thhalv10001739m or Thhalv10023330m or Thhalv10025070m or Thhalv10002409m or Thhalv10001346m or Thhalv10020181m.
- ATP + CoA + octanoate -> PPi + AMP + H+ + Octanoyl-CoA in the peroxisome_0. octanoyl CoA ligase x0 (EC 6.2.1.3), encoded by Thhalv10018213m or Thhalv10011292m or Thhalv10024614m or Thhalv10029385m or Thhalv10001739m or Thhalv10023330m or Thhalv10025070m or Thhalv10002409m or Thhalv10001346m or Thhalv10020181m.